Organism: Saccharomyces cerevisiae S288C
Source: YMDB

Reactions of these enzymes among the pathway's metabolites
1. PA(14:1(11Z)/14:1(11Z)) + Hydrogen Ion + Cytidine triphosphate => Pyrophosphate + CDP-DG(14:1(11Z)/14:1(11Z)); enzyme: Phosphatidate cytidylyltransferase (CDS1), Phosphatidate cytidylyltransferase, mitochondrial (TAM41)
2. CDP-DG(14:1(11Z)/14:1(11Z)) + Glycerol 3-phosphate => PGP(16:0/16:0) + Hydrogen Ion + Cytidine monophosphate; enzyme: CDP-diacylglycerol--glycerol-3-phosphate 3-phosphatidyltransferase (PGS1)
3. PGP(16:0/16:0) + water => phosphate + PG(16:0/16:0); enzyme: Phosphatidylglycerophosphatase GEP4, mitochondrial (GEP4)
4. PG(16:0/16:0) + CDP-DG(14:1(9Z)/24:1(9Z)) => Cytidine monophosphate + Hydrogen Ion + CL(14:1(11Z)/14:1(11Z)/14:1(9Z)/24:1(9Z)); enzyme: Cardiolipin synthase (CRD1)
5. CL(14:1(11Z)/14:1(11Z)/14:1(9Z)/24:1(9Z)) => 1-MLCL(0:0/16:0/16:0/16:0); enzyme: Cld1p (N1P9W4)
6. 2-MLCL(16:0/16:0/16:0/0:0) => CL(14:1(11Z)/14:1(11Z)/14:1(9Z)/24:1(9Z)); enzyme: Taz1p (N1NWI7)

Proteins
Probable 1-acyl-sn-glycerol-3-phosphate acyltransferase (SLC1, YDL052C, P33333); Glycerol-3-phosphate O-acyltransferase 1 (GPT1, YBL011W, P32784); Glycerol-3-phosphate O-acyltransferase 2 (GPT2, YKR067W, P36148); Lysophospholipid acyltransferase (ALE1, YOR175C, Q08548); CDP-diacylglycerol--glycerol-3-phosphate 3-phosphatidyltransferase (PGS1, YCL004W, P25578); Phosphatidate cytidylyltransferase (CDS1, YBR029C, P38221); Cardiolipin synthase (CRD1, YDL142C, Q07560); Lipase 5 (TGL5, YOR081C, Q12043); Lipase 4 (TGL4, YKR089C, P36165); Phosphatidylglycerophosphatase GEP4, mitochondrial (GEP4, YHR100C, P38812); Taz1p (N1NWI7); Cld1p (N1P9W4); Mitochondrial distribution and morphology protein 35 (MDM35, YKL053C-A, O60200); Mitochondrial distribution and morphology protein 10 (MDM10, YAL010C, P18409); Maintenance of mitochondrial morphology protein 1 (MMM1, YLL006W, P41800); Mitochondrial distribution and morphology protein 34 (MDM34, YGL219C, P53083); Phosphatidate cytidylyltransferase, mitochondrial (TAM41, YGR046W, P53230); Protein UPS1, mitochondrial (UPS1, YLR193C, Q05776); Lysophosphatidic acid:oleoyl-CoA acyltransferase 1 (LOA1, YPR139C, Q06508); Mitochondrial distribution and morphology protein 12 (MDM12, YOL009C, Q92328)

Metabolites
Coenzyme A; Glycerol 3-phosphate; Pyrophosphate; LPA(16:0/0:0); Cytidine triphosphate; Palmityl-CoA; Dihydroxyacetone phosphate; Cytidine monophosphate; NADPH; NADP; hexadec-2-enoyl-CoA; palmitoyl-CoA; hydron; water; phosphate; PA(16:0/16:1(9Z)); CL(14:1(11Z)/14:1(11Z)/14:1(9Z)/24:1(9Z)); 1-MLCL(0:0/16:0/16:0/16:0); 2-MLCL(16:0/16:0/16:0/0:0); CDP-DG(14:1(11Z)/14:1(11Z)); CDP-DG(14:1(9Z)/24:1(9Z)); PA(14:1(11Z)/14:1(11Z)); PGP(16:0/16:0); PG(16:0/16:0); Glycerone phosphate

Pathway: Cardiolipin Biosynthesis CL(14:1(11Z)/14:1(11Z)/14:1(9Z)/24:1(9Z)) (PW009353)